Nicotinate and nicotinamide metabolism in an organism or community that the file does not name
Subsystem of iCBI665 (EarthToMooney/scRBA), a genome-scale metabolic model of an organism or community that the file does not name. It holds 3 reactions and 2 genes.
The model file names no subsystems; reactions are grouped by the subsystem or pathway that their identifiers have in BiGG, VMH, KEGG or MetaCyc, so a group may be only a fragment of its pathway.

reaction | equation | compartment | EC | gene rule | PMID
Nicotinate nucleotide adenylyltransferase | ATP + Nicotinate ribonucleotide => PPi + Deamido NAD | cytosol_0 | 2.7.7.18 | CLO1313_RS05180_CDS_1 [CLO1313_RS05180] | -
L-aspartate oxidase | NAD + L Aspartate => H plus + NADH + Iminoaspartate | cytosol_0 | 1.4.1.21 | CLO1313_RS15335_CDS_1 [CLO1313_RS15335] | -
L-aspartate oxidase (nadp) | NADP + L Aspartate => H plus + NADPH + Iminoaspartate | cytosol_0 | 1.4.1.21 | CLO1313_RS15335_CDS_1 [CLO1313_RS15335] | -

Genes: CLO1313_RS05180_CDS_1, CLO1313_RS15335_CDS_1